# Bacterial secretion system - Aggregatibacter actinomycetemcomitans HK1651
KEGG pathway aah03070
Organism: Aggregatibacter actinomycetemcomitans HK1651 (Prokaryotes > Bacteria > other Gammaproteobacteria > Aggregatibacter)
Projected from a reference pathway through KEGG orthologs, so not all of it need apply to this organism.
Class: Environmental Information Processing > Membrane transport

Genes:
  CF65_02803: leukotoxin secretion protein
  CF65_02805: leukotoxin secretion ATP-binding protein [K11004]
  CF65_02780: not yet annotated [K03072]
  CF65_02781: not yet annotated [K03074]
  CF65_00344: preprotein translocase, SecE subunit, putative [K03073]
  CF65_00786: preprotein translocase, SecG subunit, putative [K03075]
  CF65_01237: preprotein translocase SecY subunit, putative [K03076]
  CF65_02779: not yet annotated [K03210]
  CF65_03011: hypothetical protein [K03217]
  CF65_01083: preprotein translocase secA subunit, putative [K03070; EC 7.4.2.8]
  CF65_00474: cell division protein FtsY, putative [K03110]
  CF65_01506: not yet annotated [K03071]
  CF65_01117: signal recognition particle protein, putative [K03106; EC 3.6.5.4]
  CF65_01154: sec-independent translocase protein, putative [K03116]
  CF65_01153: sec-independent translocase protein, putative [K03117]
  CF65_01152: sec-independent translocase protein, putative [K03118]
  CF65_02919: not yet annotated [K03194]
